Cyanoamino acid metabolism - Natrarchaeobaculum sulfurireducens AArc1
KEGG pathway nan00460
Organism: Natrarchaeobaculum sulfurireducens AArc1 (Prokaryotes > Archaea > Methanobacteriota > Natrarchaeobaculum)
Derived from the reference map by orthology, which does not show that the pathway is active here.
Class: Metabolism > Metabolism of other amino acids

[Reactions]
* L-Asparagine => L-Aspartate. L-Asparagine + H2O <=> L-Aspartate + Ammonia (R00485, EC 3.5.1.1). Catalysed by L-asparaginase: AArc1_3053; L-asparaginase / beta-aspartyl-peptidase: AArc1_3092.
* 3-Cyano-L-alanine => gamma-Glutamyl-beta-cyanoalanine. 3-Cyano-L-alanine + L-Glutamate <=> gamma-Glutamyl-beta-cyanoalanine + H2O (R03970, EC 2.3.2.2). Catalysed by gamma-glutamyltranspeptidase / glutathione hydrolase: AArc1_1715.
* 3-Aminopropiononitrile => gamma-Glutamyl-beta-aminopropiononitrile. 3-Aminopropiononitrile + L-Glutamate <=> gamma-Glutamyl-beta-aminopropiononitrile + H2O (R03971, EC 2.3.2.2). Catalysed by gamma-glutamyltranspeptidase / glutathione hydrolase: AArc1_1715.
* Glycine <=> L-Serine. 5,10-Methylenetetrahydrofolate + Glycine + H2O <=> Tetrahydrofolate + L-Serine (R00945, EC 2.1.2.1). Catalysed by glycine hydroxymethyltransferase: AArc1_1968.
